One subsystem of JX_bin_31_pep (JianfengLiu1/Biohydrogen_GEMs_iMeta), a genome-scale metabolic model of an organism or community that the file does not name: 7 reactions and 1 gene.
The model file names no subsystems; reactions are grouped by the subsystem or pathway that their identifiers have in BiGG, VMH, KEGG or MetaCyc, so a group may be only a fragment of its pathway.

1. Calcium (Ca+2) transport out via proton antiport (periplasm)
   Calcium [cytosol] + H+ [periplasm] => Calcium [periplasm] + H+ [cytosol]

2. Dicitrate Fe(III) binding (spontaneous)
   2 Citrate + Iron (Fe3+) => Fe(III)dicitrate  (extracellular space)
   Genes: none (spontaneous)

3. Hydrogen sulfide oxidation
   Hydrogen sulfide + 2 O2 => 2 H+ + Sulfate  (cytosol)
   Genes: none (spontaneous)

4. Magnesium (Mg+2) ABC transporter (ubtake, periplasm), EC 3.6.3.2
   ATP [cytosol] + H2O [cytosol] + Magnesium [periplasm] => ADP [cytosol] + H+ [cytosol] + Magnesium [cytosol] + Phosphate [cytosol]
   Genes: JX_bin_31_GM001118

5. Nitrious oxide transport (diffusion)
   Nitrous oxide [periplasm] <=> Nitrous oxide [cytosol]
   Genes: none (spontaneous)

6. Ammonia reversible transport (periplasm)
   Ammonium [periplasm] <=> Ammonium [cytosol]
   Genes: none (spontaneous)

7. O2 transport via diffusion (periplasm)
   O2 [periplasm] <=> O2 [cytosol]
   Genes: none (spontaneous)

Subsystem: Inorganic Ion Transport and Metabolism